Glutamate metabolism in an organism or community that the file does not name
Subsystem of NL_bin_34_pep (JianfengLiu1/Biohydrogen_GEMs_iMeta), a genome-scale metabolic model of an organism or community that the file does not name. It holds 7 reactions and 6 genes.
The model file names no subsystems; reactions are grouped by the subsystem or pathway that their identifiers have in BiGG, VMH, KEGG or MetaCyc, so a group may be only a fragment of its pathway.

1. Glutaminase (GLUN), EC 1.4.1.13, 1.4.7.1, 3.5.1.2, 3.5.1.38, 4.3.3.6, 6.3.4.2, 6.3.5.2, 6.3.5.4, 6.3.5.5
   L-Glutamine + H2O → L-Glutamate + Ammonium  (cytosol)
   Genes: NL_bin_34_GM001120
   Rhea 15889, 15890; KEGG R00256; MetaNetX MNXR100030

2. Glutamate dehydrogenase  NAD (GLUDxi), EC 1.4.1.2, 1.4.1.3, 1.4.1.4
   L-Glutamate + H2O + Nicotinamide adenine dinucleotide ⇌ 2-Oxoglutarate + H+ + Nicotinamide adenine dinucleotide - reduced + Ammonium  (cytosol)
   Genes: NL_bin_34_GM001864
   Rhea 15133, 15134; KEGG R00243; MetaNetX MNXR100085

3. Glutamate dehydrogenase (NADP) (GLUDy), EC 1.4.1.13, 1.4.1.3, 1.4.1.4
   L-Glutamate + H2O + Nicotinamide adenine dinucleotide phosphate ⇌ 2-Oxoglutarate + H+ + Nicotinamide adenine dinucleotide phosphate - reduced + Ammonium  (cytosol)
   Genes: NL_bin_34_GM001864 or NL_bin_34_GM001866
   Rhea 11612, 11613; KEGG R00248; MetaNetX MNXR100086

4. Glutamate synthase  NADH2 (GLUSx), EC 1.4.1.14
   2-Oxoglutarate + L-Glutamine + H+ + Nicotinamide adenine dinucleotide - reduced → 2 L-Glutamate + Nicotinamide adenine dinucleotide  (cytosol)
   Genes: NL_bin_34_GM000599 or NL_bin_34_GM001833
   Rhea 13753, 13754; KEGG R00093; MetaNetX MNXR100289

5. Glutamate synthase (NADPH) (GLUSy), EC 1.4.1.13
   2-Oxoglutarate + L-Glutamine + H+ + Nicotinamide adenine dinucleotide phosphate - reduced → 2 L-Glutamate + Nicotinamide adenine dinucleotide phosphate  (cytosol)
   Genes: NL_bin_34_GM000599 or NL_bin_34_GM001833
   Rhea 15501, 15502; KEGG R00114; MetaNetX MNXR100291

6. Glutaminase (GLUNpp), EC 1.4.1.13, 1.4.7.1, 3.5.1.2, 3.5.1.38, 4.3.3.6, 6.3.4.2, 6.3.5.2, 6.3.5.4, 6.3.5.5
   L-Glutamine + H2O → L-Glutamate + Ammonium  (periplasm)
   Genes: NL_bin_34_GM001868
   Rhea 15889, 15890; KEGG R00256; MetaNetX MNXR100030

7. UDP N acetylglucosamine diphosphorylase (UDPACGLP), EC 2.7.7.23
   N-Acetyl-D-glucosamine 1-phosphate + H+ + UTP ⇌ Diphosphate + UDP-N-acetyl-D-galactosamine  (cytosol)
   MetaNetX MNXR105047

Genes: NL_bin_34_GM001864, NL_bin_34_GM001866, NL_bin_34_GM001120, NL_bin_34_GM001868, NL_bin_34_GM000599, NL_bin_34_GM001833